Path2Models BMID000000141240: Glycerolipid metabolism
Organism: Moorella thermoacetica (strain ATCC 39073)
8 reactions and 11 genes.
The model assigns no subsystems; reactions are grouped by the KEGG pathway of their KEGG reaction, so a group may be only a fragment of its pathway. Arrows are two-way because the pipeline did not curate directions.

- H(+) + 3-phospho-D-glycerate + ADP ⇌ D-glycerate + ATP in the intracellular. ATP:(R)-glycerate 3-phosphotransferase (EC 2.7.1.31), encoded by Moth_0404 or MetaCyc_GH0A_425_MONOMER.
- H(+) + UDP + 3-D-Glucosyl-1,2-diacylglycerol ⇌ UDP-D-glucose(2-) + 1,2-diacyl-sn-glycerol in the intracellular. UDPglucose:1,2-diacylglycerol 3-D-glucosyltransferase (EC 2.4.1.157), encoded by Moth_1133.
- H(+) + a 1,2-diacylglycerol-3-phosphate + ADP ⇌ ATP + 1,2-diacyl-sn-glycerol in the intracellular. ATP:1,2-diacylglycerol 3-phosphotransferase (EC 2.7.1.107), encoded by Moth_0596 or MetaCyc_GH0A_628_MONOMER.
- 1,2-diacyl-sn-glycerol + phosphate ⇌ a 1,2-diacylglycerol-3-phosphate + H2O in the intracellular. 1,2-diacyl-sn-glycerol 3-phosphate phosphohydrolase (EC 3.1.3.4, 3.1.3.81), encoded by Moth_0596.
- a 1,2-diacylglycerol-3-phosphate + CoA ⇌ 1-acyl-sn-glycerol 3-phosphate + acyl-CoA in the intracellular. acyl-CoA:1-acyl-sn-glycerol-3-phosphate 2-O-acyltransferase (EC 2.3.1.51), encoded by Moth_1330 or MetaCyc_GH0A_1385_MONOMER.
- CoA + 1-acyl-sn-glycerol 3-phosphate ⇌ acyl-CoA + sn-glycerol 3-phosphate(2-) in the intracellular. acyl-CoA:sn-glycerol-3-phosphate 1-O-acyltransferase (EC 2.3.1.15), encoded by Moth_0944 or Moth_1321 or MetaCyc_GH0A_1376_MONOMER.
- H(+) + NADH(2-) + glycerone ⇌ NAD(+) + alditol in the intracellular. glycerol:NAD+ 2-oxidoreductase (EC 1.1.1.1, 1.1.1.14, 1.1.1.287, 1.1.1.6, 1.1.99.22), encoded by Moth_0464.
- H(+) + glycerone + NADPH ⇌ NADP(+) + alditol in the intracellular. glycerol:NADP+ 2-oxidoreductase (glycerone-forming) (EC 1.1.1.-, 1.1.1.156), encoded by Moth_0464.